KBase model GCF_000022265.1: Fatty acid elongation
Organism: Geotalea daltonii FRC-32
17 reactions and 13 genes.
The model file names no subsystems; reactions are grouped by the subsystem or pathway that their identifiers have in BiGG, VMH, KEGG or MetaCyc, so a group may be only a fragment of its pathway.

reaction | equation | compartment | EC | gene rule | PMID
rxn03239_c0: (S)-3-Hydroxyhexadecanoyl-CoA:NAD+ oxidoreductase | NAD + (S)-3-Hydroxyhexadecanoyl-CoA <-> NADH + H+ + 3-Oxopalmitoyl-CoA | cytosol | 1.1.1.211, 1.1.1.35 | GEOB_RS01090 and GEOB_RS00795 and GEOB_RS00835 | -
rxn02804_c0: myristoyl-CoA:acetylCoA C-myristoyltransferase | Acetyl-CoA + Myristoyl-CoA <-> CoA + 3-Oxopalmitoyl-CoA | cytosol | 2.3.1.155, 2.3.1.16 | GEOB_RS00805 and GEOB_RS01200 and GEOB_RS00845 and GEOB_RS00490 | -
rxn03248_c0: Hexanoyl-CoA:acetyl-CoA C-acyltransferase | Acetyl-CoA + Hexanoyl-CoA <-> CoA + 3-Oxooctanoyl-CoA | cytosol | 2.3.1.16 | GEOB_RS00805 and GEOB_RS01200 and GEOB_RS00845 and GEOB_RS00490 | -
rxn03246_c0: (S)-Hydroxyoctanoyl-CoA:NAD+ oxidoreductase | NAD + (S)-Hydroxyoctanoyl-CoA <-> NADH + H+ + 3-Oxooctanoyl-CoA | cytosol | 1.1.1.211, 1.1.1.35 | GEOB_RS01090 and GEOB_RS00795 and GEOB_RS00835 | -
rxn03245_c0: (S)-Hydroxydecanoyl-CoA hydro-lyase | (S)-Hydroxydecanoyl-CoA <-> H2O + (2E)-Decenoyl-CoA | cytosol | 4.2.1.17, 4.2.1.74 | GEOB_RS01195 and GEOB_RS01040 and GEOB_RS15615 and GEOB_RS12040 and GEOB_RS00480 | -
rxn02911_c0: (S)-3-Hydroxydodecanoyl-CoA hydro-lyase | (S)-3-Hydroxydodecanoyl-CoA <-> H2O + (2E)-Dodecenoyl-CoA | cytosol | 4.2.1.17, 4.2.1.74 | GEOB_RS01195 and GEOB_RS01040 and GEOB_RS15615 and GEOB_RS12040 and GEOB_RS00480 | -
rxn06777_c0: (S)-3-Hydroxytetradecanoyl-CoA:NAD+ oxidoreductase | NAD + (S)-3-Hydroxytetradecanoyl-CoA <-> NADH + H+ + 3-Oxotetradecanoyl-CoA | cytosol | 1.1.1.211, 1.1.1.35 | GEOB_RS01090 and GEOB_RS00795 and GEOB_RS00835 | -
rxn06510_c0: Lauroyl-CoA:acetyl-CoA C-acyltransferase | Acetyl-CoA + Lauroyl-CoA <-> CoA + 3-Oxotetradecanoyl-CoA | cytosol | 2.3.1.16 | GEOB_RS00805 and GEOB_RS01200 and GEOB_RS00845 and GEOB_RS00490 | -
rxn03240_c0: (S)-3-Hydroxyhexadecanoyl-CoA hydro-lyase | (S)-3-Hydroxyhexadecanoyl-CoA <-> H2O + (2E)-Hexadecenoyl-CoA | cytosol | 4.2.1.17, 4.2.1.74 | GEOB_RS01195 and GEOB_RS01040 and GEOB_RS15615 and GEOB_RS12040 and GEOB_RS00480 | -
rxn03244_c0: (S)-Hydroxydecanoyl-CoA:NAD+ oxidoreductase | NAD + (S)-Hydroxydecanoyl-CoA <-> NADH + H+ + 3-Oxodecanoyl-CoA | cytosol | 1.1.1.211, 1.1.1.35 | GEOB_RS01090 and GEOB_RS00795 and GEOB_RS00835 | -
rxn02680_c0: Octanoyl-CoA:acetyl-CoA C-acyltransferase | Acetyl-CoA + Octanoyl-CoA <-> CoA + 3-Oxodecanoyl-CoA | cytosol | 2.3.1.16 | GEOB_RS00805 and GEOB_RS01200 and GEOB_RS00845 and GEOB_RS00490 | -
rxn03247_c0: (S)-Hydroxyoctanoyl-CoA hydro-lyase | (S)-Hydroxyoctanoyl-CoA <-> H2O + (2E)-Octenoyl-CoA | cytosol | 4.2.1.17, 4.2.1.74 | GEOB_RS01195 and GEOB_RS01040 and GEOB_RS15615 and GEOB_RS12040 and GEOB_RS00480 | -
rxn03243_c0: Decanoyl-CoA:acetyl-CoA C-acyltransferase | Acetyl-CoA + Decanoyl-CoA <-> CoA + 3-Oxododecanoyl-CoA | cytosol | 2.3.1.16 | GEOB_RS00805 and GEOB_RS01200 and GEOB_RS00845 and GEOB_RS00490 | -
rxn03242_c0: (S)-3-Hydroxydodecanoyl-CoA:NAD+ oxidoreductase | NAD + (S)-3-Hydroxydodecanoyl-CoA <-> NADH + H+ + 3-Oxododecanoyl-CoA | cytosol | 1.1.1.211, 1.1.1.35 | GEOB_RS01090 and GEOB_RS00795 and GEOB_RS00835 | -
rxn03249_c0: (S)-Hydroxyhexanoyl-CoA:NAD+ oxidoreductase | NAD + (S)-Hydroxyhexanoyl-CoA <-> NADH + H+ + 3-Oxohexanoyl-CoA | cytosol | 1.1.1.211, 1.1.1.35 | GEOB_RS01090 and GEOB_RS00795 and GEOB_RS00835 | -
rxn00874_c0: butanoyl-CoA:acetyl-CoA C-butanoyltransferase | Acetyl-CoA + Butyryl-CoA <-> CoA + 3-Oxohexanoyl-CoA | cytosol | 2.3.1.16, 2.3.1.9 | (GEOB_RS00805 and GEOB_RS01200 and GEOB_RS00845 and GEOB_RS00490) or (GEOB_RS01200 and GEOB_RS00845 and GEOB_RS00490 and GEOB_RS04675 and GEOB_RS00805) | -
rxn03241_c0: (S)-3-Hydroxytetradecanoyl-CoA hydro-lyase | (S)-3-Hydroxytetradecanoyl-CoA <-> H2O + (2E)-Tetradecenoyl-CoA | cytosol | 4.2.1.17, 4.2.1.74 | GEOB_RS01195 and GEOB_RS01040 and GEOB_RS15615 and GEOB_RS12040 and GEOB_RS00480 | -